Phosphatidylcholine Biosynthesis PC(20:0/22:4(7Z,10Z,13Z,16Z)) (SMP0087036, PW088055)

Organism: Rattus norvegicus
Category: Metabolite Pathway / Metabolic

Reactions
1. PS(20:0/22:4(7Z,10Z,13Z,16Z)) => PE(20:0/22:4(7Z,10Z,13Z,16Z)) + Carbon dioxide; catalyst: Phosphatidylserine decarboxylase proenzyme, mitochondrial (Pisd)
2. Transport: PE(20:0/22:4(7Z,10Z,13Z,16Z)) [Mitochondrial Inner Membrane] => PE(20:0/22:4(7Z,10Z,13Z,16Z)) [Mitochondrial membrane]
3. Transport: PE(20:0/22:4(7Z,10Z,13Z,16Z)) [Endoplasmic Reticulum Membrane] => PE(20:0/22:4(7Z,10Z,13Z,16Z)) [Mitochondrial membrane]
4. PE(20:0/22:4(7Z,10Z,13Z,16Z)) + S-Adenosylmethionine => S-Adenosylhomocysteine + PE-NMe(20:0/22:4(7Z,10Z,13Z,16Z)); catalyst: Phosphatidylethanolamine N-methyltransferase (Pemt)
5. PE-NMe(20:0/22:4(7Z,10Z,13Z,16Z)) + S-Adenosylmethionine => S-Adenosylhomocysteine + PE-NMe2(20:0/22:4(7Z,10Z,13Z,16Z)); catalyst: Phosphatidylethanolamine N-methyltransferase (Pemt); EC 2.1.1.71
6. PE-NMe2(20:0/22:4(7Z,10Z,13Z,16Z)) + S-Adenosylmethionine => PC(20:0/22:4(7Z,10Z,13Z,16Z)) + S-Adenosylhomocysteine; catalyst: Phosphatidylethanolamine N-methyltransferase (Pemt); EC 2.1.1.71
7. Transport: PC(20:0/22:4(7Z,10Z,13Z,16Z)) [Endoplasmic Reticulum Membrane] => PC(20:0/22:4(7Z,10Z,13Z,16Z)) [Mitochondrial membrane]
8. Ethanolamine + Adenosine triphosphate => Adenosine diphosphate + Hydrogen Ion + O-Phosphoethanolamine; catalyst: Choline/ethanolamine kinase (Chka); EC 2.7.1.82
9. Cytidine triphosphate + O-Phosphoethanolamine => CDP-Ethanolamine + Pyrophosphate; catalyst: Ethanolamine-phosphate cytidylyltransferase (Pcyt2); EC 2.7.7.14
10. CDP-Ethanolamine + DG(20:0/22:4(7Z,10Z,13Z,16Z)/0:0) => Cytidine monophosphate + PE(20:0/22:4(7Z,10Z,13Z,16Z)); catalyst: Cholinephosphotransferase 1 (Chpt1)
11. Choline + Adenosine triphosphate => Adenosine diphosphate + Phosphorylcholine; catalyst: Choline/ethanolamine kinase (Chka)
12. Cytidine triphosphate + Phosphorylcholine => CDP-Choline + Pyrophosphate; catalyst: Choline-phosphate cytidylyltransferase (Pcyt1a); EC 2.7.7.15
13. DG(20:0/22:4(7Z,10Z,13Z,16Z)/0:0) + CDP-Choline => Cytidine monophosphate + PC(20:0/22:4(7Z,10Z,13Z,16Z)) + Hydrogen Ion; catalyst: Cholinephosphotransferase 1 (Chpt1)

Proteins
Phosphatidylethanolamine N-methyltransferase (Pemt, Q08388); Phosphatidylserine decarboxylase proenzyme, mitochondrial (Pisd, D3ZAW2); Choline-phosphate cytidylyltransferase A (Pcyt1a, P19836); Ethanolamine-phosphate cytidylyltransferase (Pcyt2, O88637); Choline kinase alpha (Chka, Q01134); Cholinephosphotransferase 1 (Chpt1, Q66H21)

Metabolites
Adenosine diphosphate; Adenosine triphosphate; CDP-Choline; CDP-Ethanolamine; Carbon dioxide; Choline; Cytidine monophosphate; Cytidine triphosphate; DG(20:0/22:4(7Z,10Z,13Z,16Z)/0:0); Ethanolamine; Hydrogen Ion; O-Phosphoethanolamine; PC(20:0/22:4(7Z,10Z,13Z,16Z)); PE(20:0/22:4(7Z,10Z,13Z,16Z)); PE-NMe(20:0/22:4(7Z,10Z,13Z,16Z)); PE-NMe2(20:0/22:4(7Z,10Z,13Z,16Z)); PS(20:0/22:4(7Z,10Z,13Z,16Z)); Phosphorylcholine; Pyrophosphate; S-Adenosylhomocysteine; S-Adenosylmethionine

Description
Phosphatidylcholines (PC) are a class of phospholipids that incorporate a phosphocholine headgroup into a diacylglycerol backbone. They are the most abundant phospholipid in eukaryotic cell membranes and has both structural and signalling roles. In eukaryotes, there exist two phosphatidylcholine biosynthesis pathways: the Kennedy pathway and the methylation pathway. The Kennedy pathway begins with the direct phosphorylation of free choline into phosphocholine followed by conversion into CDP-choline and subsequently phosphatidylcholine. It is the major synthesis route in animals. The methylation pathway involves the 3 successive methylations of phosphatidylethanolamine to form phosphatidylcholine. The first reaction of the Kennedy pathway involves the cytosol-localized enzyme choline/ethanolamine kinase catalyzing the conversion of choline into phosphocholine. Second, choline-phosphate cytidylyltransferase, localized to the endoplasmic reticulum membrane, catalyzes the conversion of phosphocholine to CDP-choline. Last, choline/ethanolaminephosphotransferase catalyzes phosphatidylcholine biosynthesis from CDP-choline. It requires either magnesium or manganese ions as cofactors. A parallel Kennedy pathway forms phosphatidylethanolamine from ethanolamine - the only difference being a different enzyme, ethanolamine-phosphate cytidylyltransferase, catalyzing the second step. Phosphatidylethanolamine is also synthesized from phosphatidylserine in the mitochondrial membrane by phosphatidylserine decarboxylase. Phosphatidylethanolamine funnels into the methylation pathway in which phosphatidylethanolamine N-methyltransferase (PEMT) then catalyzes three sequential N-methylation steps to convert phosphatidylethanolamine to phosphatidylcholine. PEMT uses S-adenosyl-L-methionine as a methyl donor.

References
PMID 10493918, PMID 15489334, PMID 22673903, PMID 2166941, PMID 8381041